One subsystem of AGORA2 Escherichia coli KTE83, a genome-scale metabolic model of Escherichia coli KTE83, version 2.01: 13 reactions and 11 genes.

1. ATP:Pantothenate 4-Phosphotransferase, EC 2.7.1.33
   ATP + pantetheine <=> ADP + H+ + Pantetheine 4-phosphate  (cytosol)
   Genes: 1182689.3.4576_7.peg
   MetaNetX MNXR5843

2. Phosphopantetheine Adenylyltransferase (Ec 2.7.7.3)
   ATP + H+ + Pantetheine 4-phosphate => Dephospho-CoA + Diphosphate  (cytosol)
   Genes: 1182689.3.4228_15.peg
   MetaNetX MNXR4514

3. Dephospho Coenzyme A Kinase, EC 2.7.1.24
   ATP + Dephospho-CoA => ADP + CoA + H+  (cytosol)
   Genes: 1182689.3.5188_12.peg
   Rhea 18248; KEGG R00130; MetaNetX MNXR97762

4. 2 dehydropantoate formaldehyde lyase 3 methyl 2 oxobutanoate forming
   2-Dehydropantoate <=> 3-methyl-2-oxobutanoate + formaldehyde  (cytosol)
   Genes: A1W1_RS24230
   MetaNetX MNXR7147

5. 3-methyl-2-oxobutanoate hydroxymethyltransferase, EC 2.1.2.11
   3-methyl-2-oxobutanoate + H2O + 5,10-Methylenetetrahydrofolate => 2-Dehydropantoate + 5,6,7,8-Tetrahydrofolate  (cytosol)
   Genes: 1182689.3.5220.peg
   MetaNetX MNXR3626

6. 2-dehydropantoate 2-reductase, EC 1.1.1.169
   2-Dehydropantoate + H+ + NADPH => NADP+ + (R)-Pantoate  (cytosol)
   Genes: 1182689.3.404.peg

7. pantothenate synthase, EC 6.3.2.1
   beta-alanine + ATP + (R)-Pantoate => AMP + H+ + (R)-Pantothenate + Diphosphate  (cytosol)
   Genes: 1182689.3.5219.peg
   MetaNetX MNXR4088

8. Pantothenate Kinase, EC 2.7.1.33
   ATP + (R)-Pantothenate => D-4-Phosphopantothenate + ADP + H+  (cytosol)
   Genes: 1182689.3.4576_7.peg
   Rhea 16376; KEGG R03018; MetaNetX MNXR103050

9. Phosphopantothenate-Cysteine Ligase, EC 6.3.2.-, 6.3.2.5
   D-4-Phosphopantothenate + ATP + L-cysteine => N-((R)-4-Phosphopantothenoyl)-L-cysteine + AMP + H+ + Diphosphate  (cytosol)
   Genes: A1W1_RS01685
   Rhea 25159; KEGG R04230; MetaNetX MNXR103120

10. Phosphopantothenoylcysteine Decarboxylase, EC 4.1.1.36
   N-((R)-4-Phosphopantothenoyl)-L-cysteine + H+ => CO2 + Pantetheine 4-phosphate  (cytosol)
   Genes: 1182689.3.4233.peg
   Rhea 16796; KEGG R03269; MetaNetX MNXR103098

11. (R)-4-Phosphopantothenate:L-Cysteine Ligase Ec:6.3.2.5
   D-4-Phosphopantothenate + CTP + L-cysteine => N-((R)-4-Phosphopantothenoyl)-L-cysteine + CMP + H+ + Diphosphate  (cytosol)
   Genes: 1182689.3.4233.peg
   MetaNetX MNXR4400

12. acyl-carrier protein synthase, EC 2.7.8.7
   apoprotein + CoA => acyl carrier protein + H+ + adenosine 3,5-bismonophosphate(4-)  (cytosol)
   Genes: A1W1_RS07510
   MetaNetX MNXR81542

13. [acyl-carrier-protein] phosphodiesterase, EC 3.1.4.14
   acyl carrier protein + H2O => apoprotein + H+ + Pantetheine 4-phosphate  (cytosol)
   Genes: A1W1_RS19840
   MetaNetX MNXR81549

Subsystem: CoA synthesis